pyrimidine deoxyribonucleosides degradation in an organism or community that the file does not name
Subsystem of GCA_000156175.1 (dienerlab/2026_strain_course), a genome-scale metabolic model of an organism or community that the file does not name. It holds 10 reactions and 2 genes.

1. thymidine:phosphate deoxy-alpha-D-ribosyltransferase (rxn01146_c0), EC 2.4.2.2, 2.4.2.4
   Phosphate + Thymidine ⇌ Thymine + deoxyribose-1-phosphate  (cytosol)
   Genes: GG692711_1_82

2. Deoxyguanosine:orthophosphate ribosyltransferase (rxn01446_c0), EC 2.4.2.2, 2.4.2.4
   Phosphate + Deoxyguanosine ⇌ deoxyribose-1-phosphate + Guanine  (cytosol)
   Genes: GG692711_1_76 or GG692711_1_82

3. deoxyuridine:orthophosphate 2-deoxy-D-ribosyltransferase (rxn01799_c0), EC 2.4.2.2, 2.4.2.4
   Phosphate + Deoxyuridine ⇌ Uracil + deoxyribose-1-phosphate  (cytosol)
   Genes: GG692711_1_76 or GG692711_1_82

4. Uridine:phosphate alpha-D-ribosyltransferase (rxn01366_c0), EC 2.4.2.2, 2.4.2.4
   Phosphate + Uridine ⇌ Uracil + Ribose 1-phosphate  (cytosol)
   Genes: GG692711_1_82

5. Cytidine:orthophosphate alpha-D-ribosyltransferase (rxn01648_c0), EC 2.4.2.2, 2.4.2.4
   Phosphate + Cytidine ⇌ Ribose 1-phosphate + Cytosine  (cytosol)
   Genes: GG692711_1_82

6. 5-fluorouridine:phosphate alpha-D-ribosyltransferase (rxn11757_c0), EC 2.4.2.3, 2.4.2.2
   Ribose 1-phosphate + 5-FU ⇌ Phosphate + 5-Fluorouridine  (cytosol)
   Genes: GG692711_1_82

7. Deoxyinosine:orthophosphate ribosyltransferase (rxn01985_c0), EC 2.4.2.2, 2.4.2.4
   Phosphate + Deoxyinosine ⇌ HYXN + deoxyribose-1-phosphate  (cytosol)
   Genes: GG692711_1_76 or GG692711_1_82

8. 5-fluorodeoxyuridine:phosphate deoxy-alpha-D-ribosyltransferase (rxn11758_c0), EC 2.4.2.2, 2.4.2.4
   deoxyribose-1-phosphate + 5-FU ⇌ Phosphate + Floxuridine  (cytosol)
   Genes: GG692711_1_82

9. Pyrimidine-nucleoside:orthophosphate alpha-D-ribosyltransferase (rxn01650_c0), EC 2.4.2.2, 2.4.2.4
   Phosphate + N-D-Ribosylpyrimidine → H+ + Ribose 1-phosphate + Pyrimidine  (cytosol)
   Genes: GG692711_1_82

10. 5'-deoxy-5-fluorouridine:phosphate deoxy-alpha-D-ribosyltransferase (rxn11750_c0), EC 2.4.2.2, 2.4.2.4
   Phosphate + Doxifluridine ⇌ 5-FU + 5-Deoxyribose-1-phosphate  (cytosol)
   Genes: GG692711_1_82